Vibrio_SEED_model (ashi198/FBA_analysis): Lysine biosynthesis
Organism: an organism or community that the file does not name
7 reactions and 5 genes.
The model file names no subsystems; reactions are grouped by the subsystem or pathway that their identifiers have in BiGG, VMH, KEGG or MetaCyc, so a group may be only a fragment of its pathway.

1. rxn03012 (rxn03012_c0), EC 3.5.99.-
   L-2-Amino-6-oxopimelate -> H2O + H+ + tetrahydrodipicolinate  (cytosol_0)
   Genes: unknown gene

2. Succinyl CoA 2 3 4 5 tetrahydropyridine 2 6 dicarboxylate N succinyltransferase (rxn03031_c0), EC 2.3.1.117
   CoA + N-Succinyl-L-2-amino-6-oxopimelate -> H2O + Succinyl-CoA + tetrahydrodipicolinate  (cytosol_0)
   Genes: fig|6666666.1014822.peg.920 or fig|6666666.1014822.peg.920

3. N-Succinyl-LL-2,6-diaminoheptanedioate amidohydrolase (rxn01973_c0), EC 3.5.1.18
   H2O + N-Succinyl-L-2,6-diaminopimelate <-> Succinate + LL-2,6-Diaminopimelate  (cytosol_0)
   Genes: fig|6666666.1014822.peg.2403

4. LL-2,6-Diaminoheptanedioate 2-epimerase (rxn01974_c0), EC 5.1.1.7
   LL-2,6-Diaminopimelate <-> meso-2,6-Diaminopimelate  (cytosol_0)
   Genes: fig|6666666.1014822.peg.3093

5. meso 2 6 diaminoheptanedioate carboxy lyase L lysine forming (rxn00313_c0), EC 4.1.1.20
   H+ + meso-2,6-Diaminopimelate <-> CO2 + L-Lysine  (cytosol_0)
   Genes: fig|6666666.1014822.peg.3095 or fig|6666666.1014822.peg.3094

6. UDP N acetylmuramoyl L alanyl D glutamate L meso 2 6 diaminoheptanedioate gamma ligase ADP forming (rxn02011_c0), EC 6.3.2.13
   ATP + meso-2,6-Diaminopimelate + UDP-N-acetylmuramoyl-L-alanyl-D-glutamate -> UDP-N-acetylmuramoyl-L-alanyl-D-gamma-glutamyl-meso-2-6-diaminopimelate + Phosphate + H+ + ADP  (cytosol_0)
   Genes: unknown gene

7. UDP N acetylmuramoyl L alanyl D glutamyl meso 2 6 diaminoheptanedioate D alanyl D alanine ligaseADP forming (rxn03164_c0), EC 6.3.2.10, 6.3.2.15
   ATP + UDP-N-acetylmuramoyl-L-alanyl-D-gamma-glutamyl-meso-2-6-diaminopimelate + Ala-Ala -> Phosphate + H+ + ADP + UDP-N-acetylmuramoyl-L-alanyl-D-glutamyl-6-carboxy-L-lysyl-D-alanyl- D-alanine  (cytosol_0)
   Genes: unknown gene